Pathway: Biosynthesis of amino acids - Diabrotica virgifera virgifera (western corn rootworm)
KEGG pathway dvv01230
Organism: Diabrotica virgifera virgifera (western corn rootworm) (Eukaryotes > Animals > Insects > Coleoptera)
Derived from the reference map by orthology, which does not show that the pathway is active here.
Class: Pathway map

[Glycolysis, core module involving three-carbon compounds (module M00002, complete in this genome)]
(1) Glycerone phosphate <=> D-Glyceraldehyde 3-phosphate. D-Glyceraldehyde 3-phosphate <=> Glycerone phosphate (R01015, EC 5.3.1.1). Catalysed by triosephosphate isomerase (TIM): 114325296, Tpi (114327799).
(2) D-Glyceraldehyde 3-phosphate <=> 3-Phospho-D-glyceroyl phosphate. D-Glyceraldehyde 3-phosphate + Orthophosphate + NAD+ <=> 3-Phospho-D-glyceroyl phosphate + NADH + H+ (R01061, EC 1.2.1.12). Catalysed by glyceraldehyde 3-phosphate dehydrogenase (phosphorylating): 114329058, 114336354.
(3) 3-Phospho-D-glyceroyl phosphate <=> 3-Phospho-D-glycerate. ATP + 3-Phospho-D-glycerate <=> ADP + 3-Phospho-D-glyceroyl phosphate (R01512, EC 2.7.2.3). Catalysed by phosphoglycerate kinase: 114325244, 114339105.
(4) 3-Phospho-D-glycerate <=> 2-Phospho-D-glycerate. 2-Phospho-D-glycerate <=> 3-Phospho-D-glycerate (R01518, EC 5.4.2.11). Catalysed by 2,3-bisphosphoglycerate-dependent phosphoglycerate mutase: 114341930, 126886827.
(5) 2-Phospho-D-glycerate <=> Phosphoenolpyruvate. 2-Phospho-D-glycerate <=> Phosphoenolpyruvate + H2O (R00658, EC 4.2.1.11). Catalysed by enolase 1/2/3: 114325466, 114336351, 126885648.
(6) Phosphoenolpyruvate => Pyruvate. ATP + Pyruvate <=> ADP + Phosphoenolpyruvate (R00200, EC 2.7.1.40). Catalysed by pyruvate kinase: 126885211, 126887909.

[Pentose phosphate pathway, non-oxidative phase, fructose-6P => ribose-5P (module M00007, complete in this genome)]
(1) D-Fructose 6-phosphate + D-Glyceraldehyde 3-phosphate <=> D-Erythrose 4-phosphate + D-Xylulose 5-phosphate (R01067, EC 2.2.1.1). Catalysed by transketolase: 114335466, 126884184.
(2) D-Erythrose 4-phosphate + D-Fructose 6-phosphate <=> Sedoheptulose 7-phosphate + D-Glyceraldehyde 3-phosphate. Sedoheptulose 7-phosphate + D-Glyceraldehyde 3-phosphate <=> D-Erythrose 4-phosphate + D-Fructose 6-phosphate (R08575, EC 2.2.1.2). Catalysed by transaldolase: 114333339.
(3) Sedoheptulose 7-phosphate + D-Glyceraldehyde 3-phosphate <=> D-Ribose 5-phosphate + D-Xylulose 5-phosphate (R01641, EC 2.2.1.1). Catalysed by transketolase: 114335466, 126884184.
(4) D-Xylulose 5-phosphate <=> D-Ribulose 5-phosphate. D-Ribulose 5-phosphate <=> D-Xylulose 5-phosphate (R01529, EC 5.1.3.1). Catalysed by ribulose-phosphate 3-epimerase: Rpe (114325117).
(5) D-Ribulose 5-phosphate <=> D-Ribose 5-phosphate. D-Ribose 5-phosphate <=> D-Ribulose 5-phosphate (R01056, EC 5.3.1.6). Catalysed by ribose 5-phosphate isomerase A: 126884190.

[Citrate cycle, first carbon oxidation, oxaloacetate => 2-oxoglutarate (module M00010, complete in this genome)]
(1) Oxaloacetate + Acetyl-CoA => Citrate. Citrate + CoA <=> Acetyl-CoA + H2O + Oxaloacetate (R00351, EC 2.3.3.1). Catalysed by citrate synthase: 114328766, 114331117.
(2) Citrate => Isocitrate. Citrate <=> cis-Aconitate + H2O (R01325, EC 4.2.1.3). Catalysed by aconitate hydratase: 126887139, 126890602. Then: Isocitrate <=> cis-Aconitate + H2O (R01900, EC 4.2.1.3). Catalysed by aconitate hydratase: 126887139, 126890602. Alternatively: Citrate <=> Isocitrate (R01324, EC 4.2.1.3). Catalysed by aconitate hydratase: 126887139, 126890602.
(3) Isocitrate => 2-Oxoglutarate. Isocitrate + NADP+ <=> Oxalosuccinate + NADPH + H+ (R01899, EC 1.1.1.42). Catalysed by isocitrate dehydrogenase: Idh (114327489), 114329663. Then: Oxalosuccinate <=> 2-Oxoglutarate + CO2 (R00268, EC 1.1.1.42). Catalysed by isocitrate dehydrogenase: Idh, 114329663. Alternatively: Isocitrate + NADP+ <=> 2-Oxoglutarate + CO2 + NADPH + H+ (R00267, EC 1.1.1.42). Catalysed by isocitrate dehydrogenase: Idh, 114329663. Alternatively: Isocitrate + NAD+ <=> 2-Oxoglutarate + CO2 + NADH + H+ (R00709, EC 1.1.1.41). Catalysed by isocitrate dehydrogenase (NAD+): 114324946, Idh3a (114327604), Idh3b (114330621), 114333246.

[Serine biosynthesis, glycerate-3P => serine (module M00020, complete in this genome)]
(1) 3-Phospho-D-glycerate <=> 3-Phosphonooxypyruvate. 3-Phospho-D-glycerate + NAD+ <=> 3-Phosphonooxypyruvate + NADH + H+ (R01513, EC 1.1.1.95). Catalysed by D-3-phosphoglycerate dehydrogenase / 2-oxoglutarate reductase: 126888489.
(2) 3-Phosphonooxypyruvate <=> O-Phospho-L-serine. O-Phospho-L-serine + 2-Oxoglutarate <=> 3-Phosphonooxypyruvate + L-Glutamate (R04173, EC 2.6.1.52). Catalysed by phosphoserine aminotransferase: 114331118, 126885218.
(3) O-Phospho-L-serine => L-Serine. O-Phospho-L-serine + H2O <=> L-Serine + Orthophosphate (R00582, EC 3.1.3.3). Catalysed by phosphoserine phosphatase: 114327155.

[Further reactions]
  3-Methyl-2-oxobutanoic acid <=> L-Valine. L-Valine + 2-Oxoglutarate <=> 3-Methyl-2-oxobutanoic acid + L-Glutamate (R01214, EC 2.6.1.42). Catalysed by branched-chain amino acid aminotransferase: Bcat (114329566).
  (S)-3-Methyl-2-oxopentanoic acid <=> L-Isoleucine. L-Isoleucine + 2-Oxoglutarate <=> (S)-3-Methyl-2-oxopentanoic acid + L-Glutamate (R02199, EC 2.6.1.42). Catalysed by branched-chain amino acid aminotransferase: Bcat.
  L-Threonine => 2-Oxobutanoate. L-Threonine <=> 2-Oxobutanoate + Ammonia (R00996, EC 4.3.1.19). Catalysed by threonine dehydratase: 114328616, 114333761, 114333763.
  L-Methionine => S-Adenosyl-L-methionine. Orthophosphate + Diphosphate + S-Adenosyl-L-methionine <=> ATP + L-Methionine + H2O (R00177, EC 2.5.1.6). Catalysed by S-adenosylmethionine synthetase: 114326772.
  N-Acetylornithine => L-Ornithine. N-Acetylornithine + H2O <=> Acetate + L-Ornithine (R00669, EC 3.5.1.14). Catalysed by aminoacylase: 114336237.
  L-Arginine => L-Ornithine + Urea. L-Arginine + H2O <=> L-Ornithine + Urea (R00551, EC 3.5.3.1). Catalysed by arginase: arg (114328348).
  D-Fructose 6-phosphate <=> D-Fructose 1,6-bisphosphate. ATP + D-Fructose 6-phosphate <=> ADP + D-Fructose 1,6-bisphosphate (R00756, EC 2.7.1.11). Catalysed by 6-phosphofructokinase 1: 114330264.
  D-Fructose 1,6-bisphosphate <=> D-Glyceraldehyde 3-phosphate. D-Fructose 1,6-bisphosphate <=> Glycerone phosphate + D-Glyceraldehyde 3-phosphate (R01068, EC 4.1.2.13). Catalysed by fructose-bisphosphate aldolase, class I: 126886690, 126888345.
  (S)-1-Pyrroline-5-carboxylate => L-Proline. L-Proline + NADP+ <=> (S)-1-Pyrroline-5-carboxylate + NADPH + H+ (R01251, EC 1.5.1.2). Catalysed by pyrroline-5-carboxylate reductase: 114341247, 114341626, 114341629.
  Phenylpyruvate => L-Phenylalanine. L-Phenylalanine + 2-Oxoglutarate <=> Phenylpyruvate + L-Glutamate (R00694, EC 2.6.1.1). Catalysed by aspartate aminotransferase, cytoplasmic: Got1 (114324297); aspartate aminotransferase, mitochondrial: Got2 (114326990), 126885189, 126885190.
  3-(4-Hydroxyphenyl)pyruvate => L-Tyrosine. L-Tyrosine + 2-Oxoglutarate <=> 3-(4-Hydroxyphenyl)pyruvate + L-Glutamate (R00734, EC 2.6.1.1). Catalysed by aspartate aminotransferase, cytoplasmic: Got1; aspartate aminotransferase, mitochondrial: Got2, 126885189, 126885190.
  L-Serine + L-Homocysteine => L-Cystathionine. L-Serine + L-Homocysteine <=> L-Cystathionine + H2O (R01290, EC 4.2.1.22). Catalysed by cystathionine beta-synthase: 114324951, 114334177, 114336914, 114336915.
  D-Ribose 5-phosphate => 5-Phospho-alpha-D-ribose 1-diphosphate. ATP + D-Ribose 5-phosphate <=> AMP + 5-Phospho-alpha-D-ribose 1-diphosphate (R01049, EC 2.7.6.1). Catalysed by ribose-phosphate pyrophosphokinase: Prps (114329218), 126881297.
  Pyruvate => Oxaloacetate. ATP + Pyruvate + HCO3- <=> ADP + Orthophosphate + Oxaloacetate (R00344, EC 6.4.1.1). Catalysed by pyruvate carboxylase: 114326335.
  L-Aspartate <=> Oxaloacetate. L-Aspartate + 2-Oxoglutarate <=> Oxaloacetate + L-Glutamate (R00355, EC 2.6.1.1). Catalysed by aspartate aminotransferase, cytoplasmic: Got1; aspartate aminotransferase, mitochondrial: Got2, 126885189, 126885190.
  L-Aspartate => L-Asparagine. ATP + L-Aspartate + L-Glutamine + H2O <=> AMP + Diphosphate + L-Asparagine + L-Glutamate (R00578, EC 6.3.5.4). Catalysed by asparagine synthase (glutamine-hydrolysing): 114335939.
  L-Glutamate => L-Glutamine. ATP + L-Glutamate + Ammonia <=> ADP + Orthophosphate + L-Glutamine (R00253, EC 6.3.1.2). Catalysed by glutamine synthetase: 126883095.
  L-Threonine <=> Glycine. L-Threonine <=> Glycine + Acetaldehyde (R00751, EC 4.1.2.48). Catalysed by threonine aldolase: 114339167.
  Glycine <=> L-Serine. 5,10-Methylenetetrahydrofolate + Glycine + H2O <=> Tetrahydrofolate + L-Serine (R00945, EC 2.1.2.1). Catalysed by glycine hydroxymethyltransferase: Shmt (114332916).
  L-Serine => Pyruvate. L-Serine <=> Pyruvate + Ammonia (R00220, EC 4.3.1.19). Catalysed by threonine dehydratase: 114328616, 114333761, 114333763.
  2-Oxoglutarate <=> L-Glutamate. L-Alanine + 2-Oxoglutarate <=> Pyruvate + L-Glutamate (R00258, EC 2.6.1.2). Catalysed by alanine transaminase: 126879939.
  (S)-1-Pyrroline-5-carboxylate => L-Proline. L-Proline + NAD+ <=> (S)-1-Pyrroline-5-carboxylate + NADH + H+ (R01248, EC 1.5.1.2). Catalysed by pyrroline-5-carboxylate reductase: 114341247, 114341626, 114341629.
  L-Phenylalanine => L-Tyrosine. Tetrahydrobiopterin + L-Phenylalanine + Oxygen <=> Dihydrobiopterin + L-Tyrosine + H2O (R01795, EC 1.14.16.1). Catalysed by phenylalanine-4-hydroxylase: 126891739.
  L-Leucine <=> 4-Methyl-2-oxopentanoate. L-Leucine + 2-Oxoglutarate <=> 4-Methyl-2-oxopentanoate + L-Glutamate (R01090, EC 2.6.1.42). Catalysed by branched-chain amino acid aminotransferase: Bcat.

[Other genes on the map]
  114336495: uncharacterized protein LOC114336495 [K00264; EC 1.4.1.14]

[Modules complete in this genome]
  Serine biosynthesis, glycerate-3P => serine (M00020)
  Citrate cycle, first carbon oxidation, oxaloacetate => 2-oxoglutarate (M00010)
  Glycolysis, core module involving three-carbon compounds (M00002)
  PRPP biosynthesis, ribose-5P => PRPP (M00005)
  Pentose phosphate pathway, non-oxidative phase, fructose-6P => ribose-5P (M00007)
